One subsystem of AGORA2 Ruminiclostridium thermocellum DSM 1313, a genome-scale metabolic model of Ruminiclostridium thermocellum DSM 1313, version 2.01: 19 reactions and 21 genes.

1. 5-deoxyadenosine nuclosidase
   5-Deoxyadenosine + Water => 5-deoxyribose + Adenine  (cytosol)

2. acetylornithine transaminase, EC 2.6.1.11
   N(2)-acetyl-L-ornithine + 2-Oxoglutarate <=> 2-acetamido-5-oxopentanoate + L-glutamate  (cytosol)
   Genes: CLO1313_RS12990

3. glutamate 5-kinase, EC 2.7.2.11
   ATP + L-glutamate => ADP + L-Glutamate 5-phosphate  (cytosol)
   Genes: CLO1313_RS12350

4. Glutamate-5-semialdehyde dehydrogenase, reversible, EC 1.2.1.41
   L-Glutamate 5-phosphate + proton + Nicotinamide adenine dinucleotide phosphate - reduced <=> L-Glutamate 5-semialdehyde + Nicotinamide adenine dinucleotide phosphate + hydrogenphosphate  (cytosol)
   Genes: CLO1313_RS09950

5. ornithine transacetylase, EC 2.3.1.35
   N(2)-acetyl-L-ornithine + L-glutamate <=> N-acetyl-L-glutamate(2-) + Ornithine  (cytosol)
   Genes: CLO1313_RS10900

6. acetylglutamate kinase, EC 2.7.2.8
   N-acetyl-L-glutamate(2-) + ATP => N-acetyl-L-gamma-glutamyl phosphate(3-) + ADP  (cytosol)
   Genes: CLO1313_RS12980

7. Adenosylmethionine Decarboxylase, EC 4.1.1.50
   S-Adenosyl-L-methionine + proton => S-Adenosylmethioninamine + Carbon dioxide  (cytosol)
   Genes: CLO1313_RS07620

8. amidase, EC 3.5.1.4
   4-Guanidinobutanamide + Water => 4-Guanidinobutanoate + Ammonium  (cytosol)
   Genes: CLO1313_RS15145

9. amidase, EC 3.5.1.4
   Water + 2-Phenylacetamide => Ammonium + phenylacetate  (cytosol)
   Genes: CLO1313_RS15145

10. amidase, EC 3.5.1.4
   Acetamide + Water => Acetate + Ammonium  (cytosol)
   Genes: CLO1313_RS15145

11. amidase, EC 3.5.1.4
   Acrylamide + Water => acrylate + Ammonium  (cytosol)
   Genes: CLO1313_RS15145

12. arginine decarboxylase, EC 4.1.1.19
   L-arginine + proton => agmatinium(2+) + Carbon dioxide  (cytosol)
   Genes: CLO1313_RS13160

13. agmatinase, EC 3.5.3.11
   agmatinium(2+) + Water => Putrescine + Urea  (cytosol)
   Genes: CLO1313_RS07715

14. urease, EC 3.5.1.5
   Water + 2 proton + Urea => Carbon dioxide + 2 Ammonium  (cytosol)
   Genes: (CLO1313_RS12615 and CLO1313_RS12620 and CLO1313_RS12625) or (CLO1313_RS12595 and CLO1313_RS12600 and CLO1313_RS12605 and unknown gene)

15. L-Erythro-4-Hydroxyglutamate:2-Oxoglutarate Aminotransferase, EC 2.6.1.1
   2-Oxoglutarate + erythro-4-hydroxy-L-glutamate(1-) => 4-hydroxy-2-oxoglutarate(2-) + L-glutamate  (cytosol)
   Genes: CLO1313_RS08370 or CLO1313_RS01930 or CLO1313_RS07420

16. 5-Methylthioadenosine Phosphorylase, EC 2.4.2.28
   5-Methylthioadenosine + hydrogenphosphate => 5-Methylthio-5-deoxy-D-ribose 1-phosphate + Adenine  (cytosol)
   Genes: CLO1313_RS08105

17. 5-Methylthioribose-1-Phosphate Isomerase, EC 5.3.1.23
   5-Methylthio-5-deoxy-D-ribose 1-phosphate <=> 5-Methylthio-5-deoxy-D-ribulose 1-phosphate  (cytosol)
   Genes: CLO1313_RS08110

18. L-ProlineNADP+ 5-oxidoreductase, EC 1.5.1.2
   Nicotinamide adenine dinucleotide phosphate + L-proline <=> 1-Pyrroline-5-carboxylate + 2 proton + Nicotinamide adenine dinucleotide phosphate - reduced  (cytosol)
   Genes: CLO1313_RS07825

19. L-ProlineNAD+ 5-Oxidoreductase, EC 1.5.1.2, 1.5.99.8
   Nicotinamide adenine dinucleotide + L-proline => 1-Pyrroline-5-carboxylate + 2 proton + Nicotinamide adenine dinucleotide - reduced  (cytosol)
   Genes: CLO1313_RS07825

Subsystem: Arginine and proline metabolism